Transport, ABC system in an organism or community that the file does not name
Subsystem of SRR9275548.asm1 (Gibbons-Lab/2021_microbiome_course_data), a genome-scale metabolic model of an organism or community that the file does not name. It holds 22 reactions and 13 genes.
The model file names no subsystems; reactions are grouped by the subsystem or pathway that their identifiers have in BiGG, VMH, KEGG or MetaCyc, so a group may be only a fragment of its pathway.

reaction | equation | compartment | EC | gene rule | PMID
GABA transport via ABC system  periplasm | 4-Aminobutanoate [periplasm] + ATP [cytosol] + H2O [cytosol] => 4-Aminobutanoate [cytosol] + ADP [cytosol] + H+ [cytosol] + Phosphate [cytosol] | several | - | k141_1505_13 and k141_1646_4 | -
L Alaninylglutamate  LalaLglu  transport via ABC system  periplasm | L-alanine-L-glutamate [periplasm] + ATP [cytosol] + H2O [cytosol] => L-alanine-L-glutamate [cytosol] + ADP [cytosol] + H+ [cytosol] + Phosphate [cytosol] | several | - | (k141_1306_1 and k141_1306_2) or (k141_1306_1 and k141_1306_2 and k141_656_1) | -
L Alaninylhistidine  Ala His  transport via ABC system  periplasm | L alaninylhistidine [periplasm] + ATP [cytosol] + H2O [cytosol] => ADP [cytosol] + L alaninylhistidine [cytosol] + H+ [cytosol] + Phosphate [cytosol] | several | - | (k141_1306_1 and k141_1306_2) or (k141_1306_1 and k141_1306_2 and k141_656_1) | -
L Alaninylleucine  Ala Leu  transport via ABC system  periplasm | L alaninylleucine [periplasm] + ATP [cytosol] + H2O [cytosol] => ADP [cytosol] + L alaninylleucine [cytosol] + H+ [cytosol] + Phosphate [cytosol] | several | - | (k141_1306_1 and k141_1306_2) or (k141_1306_1 and k141_1306_2 and k141_656_1) | -
L Alaninylthreonine  Ala thr  transport via ABC system  periplasm | L alaninylthreonine [periplasm] + ATP [cytosol] + H2O [cytosol] => ADP [cytosol] + L alaninylthreonine [cytosol] + H+ [cytosol] + Phosphate [cytosol] | several | - | (k141_1306_1 and k141_1306_2) or (k141_1306_1 and k141_1306_2 and k141_656_1) | -
L Alaninyltryptophan  Ala Trp  transport via ABC system  periplasm | L alaninyltryptophan [periplasm] + ATP [cytosol] + H2O [cytosol] => ADP [cytosol] + L alaninyltryptophan [cytosol] + H+ [cytosol] + Phosphate [cytosol] | several | - | (k141_1306_1 and k141_1306_2) or (k141_1306_1 and k141_1306_2 and k141_656_1) | -
Beta alanyl L alanine transport via ABC system  periplasm | ATP [cytosol] + Beta Alaninamide [periplasm] + H2O [cytosol] => ADP [cytosol] + Beta Alaninamide [cytosol] + H+ [cytosol] + Phosphate [cytosol] | several | - | (k141_1306_1 and k141_1306_2) or (k141_1306_1 and k141_1306_2 and k141_656_1) | -
Carnosine transport via ABC system  periplasm | ATP [cytosol] + L-Carnosine [periplasm] + H2O [cytosol] => ADP [cytosol] + L-Carnosine [cytosol] + H+ [cytosol] + Phosphate [cytosol] | several | - | (k141_1306_1 and k141_1306_2) or (k141_1306_1 and k141_1306_2 and k141_656_1) | -
D Ornithine transport via ABC system  periplasm | ATP [cytosol] + H2O [cytosol] + D-Ornithine [periplasm] => ADP [cytosol] + H+ [cytosol] + D-Ornithine [cytosol] + Phosphate [cytosol] | several | - | k141_531_2 and k141_845_6 and k141_845_7 | -
L Glycinylglutamine  Gly Gln  transport via ABC system  periplasm | ATP [cytosol] + L glycinylglutamine [periplasm] + H2O [cytosol] => ADP [cytosol] + L glycinylglutamine [cytosol] + H+ [cytosol] + Phosphate [cytosol] | several | - | (k141_1306_1 and k141_1306_2) or (k141_1306_1 and k141_1306_2 and k141_656_1) | -
L Glycinylglutamate  Gly Glu  transport via ABC system  periplasm | ATP [cytosol] + L glycinylglutamate [periplasm] + H2O [cytosol] => ADP [cytosol] + L glycinylglutamate [cytosol] + H+ [cytosol] + Phosphate [cytosol] | several | - | (k141_1306_1 and k141_1306_2) or (k141_1306_1 and k141_1306_2 and k141_656_1) | -
L Glycinilglycine  Gly Gly  transport via ABC system  periplasm | ATP [cytosol] + Glycylglycine [periplasm] + H2O [cytosol] => ADP [cytosol] + Glycylglycine [cytosol] + H+ [cytosol] + Phosphate [cytosol] | several | - | (k141_1306_1 and k141_1306_2) or (k141_1306_1 and k141_1306_2 and k141_656_1) | -
L Glycinylmethionine  Gly Met  transport via ABC system  periplasm | ATP [cytosol] + L Glycinylmethionine [periplasm] + H2O [cytosol] => ADP [cytosol] + L Glycinylmethionine [cytosol] + H+ [cytosol] + Phosphate [cytosol] | several | - | (k141_1306_1 and k141_1306_2) or (k141_1306_1 and k141_1306_2 and k141_656_1) | -
L Glycinilphenylalanin  Gly Phe  transport via ABC system  periplasm | ATP [cytosol] + Glycylphenylalanine [periplasm] + H2O [cytosol] => ADP [cytosol] + Glycylphenylalanine [cytosol] + H+ [cytosol] + Phosphate [cytosol] | several | - | (k141_1306_1 and k141_1306_2) or (k141_1306_1 and k141_1306_2 and k141_656_1) | -
L Glycinylserine  Gly Ser  transport via ABC system  periplasm | ATP [cytosol] + L glycinylserine [periplasm] + H2O [cytosol] => ADP [cytosol] + L glycinylserine [cytosol] + H+ [cytosol] + Phosphate [cytosol] | several | - | (k141_1306_1 and k141_1306_2) or (k141_1306_1 and k141_1306_2 and k141_656_1) | -
L Histidinylglycine  His Gly  transport via ABC system  periplasm | ATP [cytosol] + H2O [cytosol] + L histidinylglycine [periplasm] => ADP [cytosol] + H+ [cytosol] + L histidinylglycine [cytosol] + Phosphate [cytosol] | several | - | (k141_1306_1 and k141_1306_2) or (k141_1306_1 and k141_1306_2 and k141_656_1) | -
L Histidinylhistidine  His His  transport via ABC system  periplasm | ATP [cytosol] + H2O [cytosol] + L histidinylhistidine [periplasm] => ADP [cytosol] + H+ [cytosol] + L histidinylhistidine [cytosol] + Phosphate [cytosol] | several | - | (k141_1306_1 and k141_1306_2) or (k141_1306_1 and k141_1306_2 and k141_656_1) | -
L leucylleucine  leuleu  transport via ABC system  periplasm | ATP [cytosol] + H2O [cytosol] + Leucylleucine [periplasm] => ADP [cytosol] + H+ [cytosol] + Leucylleucine [cytosol] + Phosphate [cytosol] | several | - | (k141_1306_1 and k141_1306_2) or (k141_1306_1 and k141_1306_2 and k141_656_1) | -
Phenylacetaldehyde transport via ABC system  periplasm | ATP [cytosol] + H2O [cytosol] + Phenylacetaldehyde [periplasm] => ADP [cytosol] + H+ [cytosol] + Phenylacetaldehyde [cytosol] + Phosphate [cytosol] | several | - | k141_1350_183 | -
Phenyl ethylamine transport via ABC system  periplasm | ATP [cytosol] + H2O [cytosol] + Phenethylamine [periplasm] => ADP [cytosol] + H+ [cytosol] + Phenethylamine [cytosol] + Phosphate [cytosol] | several | - | k141_1350_183 | -
Siroheme transport via ABC system  periplasm to cytosol | ATP [cytosol] + H2O [cytosol] + Siroheme [periplasm] => ADP [cytosol] + H+ [cytosol] + Phosphate [cytosol] + Siroheme [cytosol] | several | - | k141_193_6 and k141_529_22 | -
Urea transport via ABC system (periplasm) | ATP [cytosol] + H2O [cytosol] + Urea [periplasm] => ADP [cytosol] + H+ [cytosol] + Phosphate [cytosol] + Urea [cytosol] | several | - | k141_1257_1 or (k141_1257_1 and k141_760_2) | -

Genes: k141_1505_13, k141_1646_4, k141_1306_1, k141_1306_2, k141_656_1, k141_531_2, k141_845_6, k141_845_7, k141_1350_183, k141_193_6, k141_529_22, k141_1257_1, k141_760_2